One carbon pool by folate in Methanocorpusculum labreanum (strain ATCC 43576 / DSM 4855 / Z)
Subsystem of Path2Models BMID000000140416, a genome-scale metabolic model of Methanocorpusculum labreanum (strain ATCC 43576 / DSM 4855 / Z). It holds 18 reactions and 13 genes.
The model assigns no subsystems; reactions are grouped by the KEGG pathway of their KEGG reaction, so a group may be only a fragment of its pathway. Arrows are two-way because the pipeline did not curate directions.

1. 5,10-Methylenetetrahydrofolate:dUMP C-methyltransferase (MNXR5095_i), EC 2.1.1.45
   (6R)-5,10-methylenetetrahydrofolate + dUMP <-> dTMP + dihydrofolate(2-)  (intracellular)
   Genes: MLAB_RS00580 [Mlab_0109] or MetaCyc_GH7C_488_MONOMER

2. 5,10-Methylenetetrahydrofolate:glycine hydroxymethyltransferase (MNXR2619_i), EC 2.1.2.1
   (6R)-5,10-methylenetetrahydrofolate + H2O + glycine <-> L-serine + (6S)-5,6,7,8-tetrahydrofolate  (intracellular)
   Genes: glyA [Mlab_1356] or MetaCyc_GH7C_1407_MONOMER

3. 10-Formyltetrahydrofolate:5'-phosphoribosylglycinamide formyltransferase (MNXR2551_i), EC 2.1.2.2
   H(+) + N(2)-formyl-N(1)-(5-phospho-D-ribosyl)glycinamide(2-) + (6S)-5,6,7,8-tetrahydrofolate <-> 10-formyltetrahydrofolate(2-) + N(1)-(5-phospho-D-ribosyl)glycinamide(1-)  (intracellular)
   Genes: purN [Mlab_1486] or purH [Mlab_0941] or MLAB_RS05320 [Mlab_1009] or MetaCyc_GH7C_1542_MONOMER

4. 10-Formyltetrahydrofolate:5'-phosphoribosyl-5-amino-4-imidazolecarboxamide formyltransferase (MNXR588_i), EC 2.1.2.3
   10-formyltetrahydrofolate(2-) + 5-amino-1-(5-phospho-D-ribosyl)imidazole-4-carboxamide(2-) <-> 5-formamido-1-(5-phospho-D-ribosyl)imidazole-4-carboxamide(2-) + (6S)-5,6,7,8-tetrahydrofolate  (intracellular)
   Genes: purH [Mlab_0941] or MLAB_RS05320 [Mlab_1009] or purN [Mlab_1486] or MetaCyc_GH7C_968_MONOMER

5. R04326 (MNXR15637_i), EC 2.1.2.2
   H2O + N(1)-(5-phospho-D-ribosyl)glycinamide(1-) + (6R)-5,10-methenyltetrahydrofolate <-> 2 H(+) + N(2)-formyl-N(1)-(5-phospho-D-ribosyl)glycinamide(2-) + (6S)-5,6,7,8-tetrahydrofolate  (intracellular)
   Genes: purN [Mlab_1486]

6. 10-Formyltetrahydrofolate:L-methionyl-tRNA N-formyltransferase (MNXR55425_i), EC 2.1.2.9
   (6S)-5,6,7,8-tetrahydrofolate + N-formylmethionyl-tRNA(fMet) <-> 10-formyltetrahydrofolate(2-) + Met-tRNA(Met)  (intracellular)
   Genes: fmt [Mlab_0192]

7. Formate:tetrahydrofolate ligase (ADP-forming) (MNXR2319_i), EC 3.5.4.9, 6.3.4.3
   ATP + formate + (6S)-5,6,7,8-tetrahydrofolate <-> 10-formyltetrahydrofolate(2-) + ADP + phosphate  (intracellular)
   Genes: MLAB_RS05320 [Mlab_1009] or purH [Mlab_0941] or purN [Mlab_1486] or MetaCyc_GH7C_1038_MONOMER

8. 10-Formyltetrahydrofolate amidohydrolase (MNXR2317_i), EC 3.5.1.10
   H2O + 10-formyltetrahydrofolate(2-) <-> H(+) + formate + (6S)-5,6,7,8-tetrahydrofolate  (intracellular)
   Genes: MetaCyc_GH7C_1542_MONOMER

9. 5-Methyltetrahydrofolate:L-homocysteine S-methyltransferase (MNXR3495_i), EC 2.1.1.13, 2.1.1.14
   L-methionine zwitterion + (6S)-5,6,7,8-tetrahydrofolate <-> homocysteine zwitterion + 5-methyltetrahydrofolate(2-)  (intracellular)
   Genes: MLAB_RS00175 [Mlab_0034]

10. 5-methyltetrahydrofolate:NAD+ oxidoreductase (MNXR3644_i), EC 1.5.1.20
   H(+) + NADH(2-) + (6R)-5,10-methylenetetrahydrofolate <-> 5-methyltetrahydrofolate(2-) + NAD(+)  (intracellular)

11. Trimethylsulfonium:tetrahydrofolate N-methyltransferase (MNXR15078_i), EC 2.1.1.19
   H(+) + 5-methyltetrahydrofolate(2-) + dimethyl sulfide <-> trimethylsulfonium + (6S)-5,6,7,8-tetrahydrofolate  (intracellular)

12. 5,10-Methylenetetrahydrofolate:D-alanine 2-hydroxymethyltransferase (MNXR14750_i), EC 2.1.2.7
   D-alanine zwitterion + (6R)-5,10-methylenetetrahydrofolate + H2O <-> 2-methylserine zwitterion + (6S)-5,6,7,8-tetrahydrofolate  (intracellular)
   Genes: glyA [Mlab_1356]

13. S-aminomethyldihydrolipoylprotein:(6S)-tetrahydrofolate aminomethyltransferase (ammonia-forming) (MNXR55550_i), EC 2.1.2.10
   NH4(+) + dihydrolipoylprotein + (6R)-5,10-methylenetetrahydrofolate <-> (6S)-5,6,7,8-tetrahydrofolate + S(8)-aminomethyldihydrolipoylprotein  (intracellular)
   Genes: glyA [Mlab_1356]

14. 5-methyltetrahydrofolate:ferredoxin oxidoreductase (MNXR8683_i), EC 1.5.7.1
   2 H(+) + 2 reduced ferredoxin + (6R)-5,10-methylenetetrahydrofolate <-> 2 oxidized ferredoxin + 5-methyltetrahydrofolate(2-)  (intracellular)

15. 5,10-methylenetetrahydrofolate:NAD+ oxidoreductase (MNXR3643_i), EC 1.5.1.15, 1.5.1.5
   (6R)-5,10-methylenetetrahydrofolate + NAD(+) <-> NADH(2-) + (6R)-5,10-methenyltetrahydrofolate  (intracellular)

16. 5-Formyltetrahydrofolate cyclo-ligase (ADP-forming) (MNXR55443_i), EC 6.3.3.2
   H(+) + ATP + 5-Formyltetrahydrofolate <-> H(+) + (6R)-5,10-methenyltetrahydrofolate + ADP + phosphate  (intracellular)
   Genes: MLAB_RS06380 [Mlab_1209]

17. 5,10-Methenyltetrahydrofolate 5-hydrolase (decyclizing) (MNXR3641_i), EC 3.5.4.9, 6.3.4.3
   H2O + (6R)-5,10-methenyltetrahydrofolate <-> H(+) + 10-formyltetrahydrofolate(2-)  (intracellular)
   Genes: MetaCyc_GH7C_1038_MONOMER

18. 5,10-methylenetetrahydrofolate:NADP+ oxidoreductase (MNXR3642_i), EC 1.5.1.5
   (6R)-5,10-methylenetetrahydrofolate + NADP(+) <-> (6R)-5,10-methenyltetrahydrofolate + NADPH  (intracellular)
   Genes: MetaCyc_GH7C_1038_MONOMER